One subsystem of AGORA2 Helicobacter pylori GAMchJs117Ai, a genome-scale metabolic model of Helicobacter pylori GAMchJs117Ai, version 2.01: 4 reactions and 4 genes.
Reactions are grouped by the subsystem they have in other AGORA2 strains.

1. adenylsuccinate lyase, EC 4.3.2.2
   N6-(1,2-Dicarboxyethyl)-AMP ⇌ AMP + Fumarate  (cytoplasm)
   Genes: WP_001974601.1 or HMPREF1433_RS01510 or HMPREF1433_RS01510 or WP_001974601.1

2. adenylosuccinate lyase, EC 4.3.2.2
   (S)-2-[5-Amino-1-(5-phospho-D-ribosyl)imidazole-4-carboxamido]succinate ⇌ 5-Amino-1-(5-Phospho-D-ribosyl)imidazole-4-carboxamide + Fumarate  (cytoplasm)
   Genes: WP_001974601.1 or HMPREF1433_RS01510 or WP_001974601.1 or HMPREF1433_RS01510

3. phosphoribosylglycinamide synthetase, EC 6.3.4.13
   ATP + Glycine + 5-Phospho-beta-D-ribosylamine → ADP + N1-(5-Phospho-D-ribosyl)glycinamide + H+ + phosphate  (cytoplasm)
   Genes: 1159061.3.310.peg

4. phosphoribosylaminoimidazole synthase, EC 6.3.3.1
   ATP + 2-(Formamido)-N1-(5-phospho-D-ribosyl)acetamidine → ADP + 5-amino-1-(5-phospho-D-ribosyl)imidazole + 2 H+ + phosphate  (cytoplasm)
   Genes: 1159061.3.132_11.peg

Subsystem: Purine synthesis